Microbial metabolism in diverse environments - Sphingobacterium sp. 21 (part 2 of 2)
KEGG pathway shg01120
Organism: Sphingobacterium sp. 21 (Prokaryotes > Bacteria > Bacteroidota > Sphingobacterium)
Derived from the reference map by orthology, which does not show that the pathway is active here.

Further reactions
  Thiosulfate <=> Sulfate. Thiosulfate + 5 H2O + 8 Ferricytochrome c <=> 2 Sulfate + 8 Ferrocytochrome c + 10 H+ (R10151). Catalysed by sulfane dehydrogenase subunit SoxC: Sph21_4717; S-disulfanyl-L-cysteine oxidoreductase SoxD: Sph21_4718.
  Glycolate <=> Glyoxylate. Glycolate + NAD+ <=> Glyoxylate + NADH + H+ (R00717, EC 1.1.1.26). Catalysed by glyoxylate reductase: Sph21_3869.
  Succinate <=> Succinyl-CoA. Succinyl-CoA + Acetate <=> Acetyl-CoA + Succinate (R10343, EC 2.8.3.18). Catalysed by succinyl-CoA:acetate CoA-transferase: Sph21_1710.
  Pyruvate <=> Phosphoenolpyruvate. ATP + Pyruvate <=> ADP + Phosphoenolpyruvate (R00200, EC 2.7.1.40). Catalysed by pyruvate kinase: Sph21_1354.
  Pyruvate <=> Acetyl-CoA. Pyruvate + CoA + NAD+ <=> Acetyl-CoA + CO2 + NADH + H+ (R00209, EC 1.2.1.104). Catalysed by pyruvate dehydrogenase E1 component subunit alpha: Sph21_1149; pyruvate dehydrogenase E1 component subunit beta: Sph21_1309; dihydrolipoyl dehydrogenase: Sph21_1690, Sph21_3439; pyruvate dehydrogenase E2 component (dihydrolipoyllysine-residue acetyltransferase): Sph21_1150.
  Succinate semialdehyde <=> Succinate. Succinate semialdehyde + NAD+ + H2O <=> Succinate + NADH + H+ (R00713, EC 1.2.1.16). Catalysed by succinate-semialdehyde dehydrogenase / glutarate-semialdehyde dehydrogenase: Sph21_5246.
  Succinate semialdehyde <=> Succinate. Succinate semialdehyde + NADP+ + H2O <=> Succinate + NADPH + H+ (R00714, EC 1.2.1.16, 1.2.1.79). Catalysed by succinate-semialdehyde dehydrogenase / glutarate-semialdehyde dehydrogenase: Sph21_5246.
  (S)-3-Hydroxybutanoyl-CoA <=> Acetoacetyl-CoA. (S)-3-Hydroxybutanoyl-CoA + NADP+ <=> Acetoacetyl-CoA + NADPH + H+ (R01976, EC 1.1.1.157). Catalysed by 3-hydroxybutyryl-CoA dehydrogenase: Sph21_3111.
  L-Glutamate <=> L-Glutamine. 2 L-Glutamate + NADP+ <=> L-Glutamine + 2-Oxoglutarate + NADPH + H+ (R00114, EC 1.4.1.13). Catalysed by glutamate synthase (NADPH) large chain: Sph21_3183; glutamate synthase (NADPH) small chain: Sph21_3184.
  L-Glutamate <=> 2-Oxoglutarate. L-Glutamate + NAD+ + H2O <=> 2-Oxoglutarate + Ammonia + NADH + H+ (R00243, EC 1.4.1.3). Catalysed by glutamate dehydrogenase (NAD(P)+): Sph21_2983.
  2-Oxoglutarate <=> Succinyl-CoA. 2-Oxoglutarate + CoA + NAD+ <=> Succinyl-CoA + CO2 + NADH + H+ (R08549, EC 1.2.1.105). Catalysed by 2-oxoglutarate dehydrogenase E1 component: Sph21_1684; dihydrolipoyl dehydrogenase: Sph21_1690, Sph21_3439; 2-oxoglutarate dehydrogenase E2 component (dihydrolipoamide succinyltransferase): Sph21_1685, Sph21_2539.
  L-Glutamate <=> L-Glutamyl-tRNA(Glu). tRNA(Glu) + L-Glutamate + ATP <=> L-Glutamyl-tRNA(Glu) + Diphosphate + AMP (R05578, EC 6.1.1.17). Catalysed by glutamyl-tRNA synthetase: Sph21_1436.
  L-Glutamyl-tRNA(Glu) <=> (S)-4-Amino-5-oxopentanoate. L-Glutamyl-tRNA(Glu) + NADPH + H+ <=> (S)-4-Amino-5-oxopentanoate + tRNA(Glu) + NADP+ (R04109, EC 1.2.1.70). Catalysed by glutamyl-tRNA reductase: Sph21_5198.
  (S)-4-Amino-5-oxopentanoate <=> 5-Aminolevulinate. 5-Aminolevulinate <=> (S)-4-Amino-5-oxopentanoate (R02272, EC 5.4.3.8). Catalysed by glutamate-1-semialdehyde 2,1-aminomutase: Sph21_5195.
  5-Aminolevulinate <=> Porphobilinogen. 2 5-Aminolevulinate <=> Porphobilinogen + 2 H2O (R00036, EC 4.2.1.24). Catalysed by porphobilinogen synthase: Sph21_5196.
  Porphobilinogen <=> Hydroxymethylbilane. 4 Porphobilinogen + H2O <=> Hydroxymethylbilane + 4 Ammonia (R00084, EC 2.5.1.61). Catalysed by hydroxymethylbilane synthase: Sph21_5197.
  Hydroxymethylbilane <=> Uroporphyrinogen III. Hydroxymethylbilane <=> Uroporphyrinogen III + H2O (R03165, EC 4.2.1.75). Catalysed by uroporphyrinogen-III synthase: Sph21_5244.
  Uroporphyrinogen III <=> Precorrin 2. 2 S-Adenosyl-L-methionine + Uroporphyrinogen III <=> 2 S-Adenosyl-L-homocysteine + Precorrin 2 (R03194, EC 2.1.1.107). Catalysed by uroporphyrin-III C-methyltransferase: Sph21_0556, Sph21_3191, Sph21_3749, Sph21_3750.
  3-Phospho-D-glycerate <=> 3-Phosphonooxypyruvate. 3-Phospho-D-glycerate + NAD+ <=> 3-Phosphonooxypyruvate + NADH + H+ (R01513, EC 1.1.1.95). Catalysed by D-3-phosphoglycerate dehydrogenase / 2-oxoglutarate reductase: Sph21_0005, Sph21_0434, Sph21_0741, Sph21_3091.
  D-Glyceraldehyde 3-phosphate <=> 3-Phospho-D-glycerate. D-Glyceraldehyde 3-phosphate + NADP+ + H2O <=> 3-Phospho-D-glycerate + NADPH + H+ (R01058, EC 1.2.1.9). Catalysed by glyceraldehyde-3-phosphate dehydrogenase (NADP+): Sph21_3674.
  D-Ribose 5-phosphate <=> 5-Phospho-alpha-D-ribose 1-diphosphate. ATP + D-Ribose 5-phosphate <=> AMP + 5-Phospho-alpha-D-ribose 1-diphosphate (R01049, EC 2.7.6.1). Catalysed by ribose-phosphate pyrophosphokinase: Sph21_5156.
  L-Serine <=> O-Acetyl-L-serine. L-Serine + Acetyl-CoA <=> O-Acetyl-L-serine + CoA (R00586, EC 2.3.1.30). Catalysed by serine O-acetyltransferase: Sph21_2030, Sph21_4128.
  Hydrogen sulfide + O-Acetyl-L-serine <=> Acetate + L-Cysteine. O-Acetyl-L-serine + Hydrogen sulfide <=> L-Cysteine + Acetate (R00897, EC 2.5.1.47). Catalysed by cysteine synthase: Sph21_4638.
  L-Serine <=> 5,10-Methylenetetrahydromethanopterin. L-Serine + 5,6,7,8-Tetrahydromethanopterin <=> 5,10-Methylenetetrahydromethanopterin + Glycine + H2O (R09099, EC 2.1.2.1). Catalysed by glycine hydroxymethyltransferase: Sph21_1135.
  2-Phospho-D-glycerate <=> 3-Phospho-D-glycerate (R01518, EC 5.4.2.12). Catalysed by 2,3-bisphosphoglycerate-independent phosphoglycerate mutase: Sph21_2987.
  alpha-D-Glucose 6-phosphate <=> beta-D-Fructose 6-phosphate (R02740, EC 5.3.1.9). Catalysed by glucose-6-phosphate isomerase: Sph21_0676.
  4-Hydroxybenzoate <=> Phenol. 4-Hydroxybenzoate <=> Phenol + CO2 (R01238, EC 4.1.1.61). Catalysed by flavin prenyltransferase: Sph21_5119.
  D-Gluconic acid <=> 6-Phospho-D-gluconate. ATP + D-Gluconic acid <=> ADP + 6-Phospho-D-gluconate (R01737, EC 2.7.1.12). Catalysed by gluconokinase: Sph21_4554.
  2-Dehydro-3-deoxy-D-gluconate <=> (4S)-4,6-Dihydroxy-2,5-dioxohexanoate. 2-Dehydro-3-deoxy-D-gluconate + NAD+ <=> (4S)-4,6-Dihydroxy-2,5-dioxohexanoate + NADH + H+ (R01542, EC 1.1.1.127). Catalysed by 2-dehydro-3-deoxy-D-gluconate 5-dehydrogenase: Sph21_0726.
  L-Aspartate 4-semialdehyde <=> (2S,4S)-4-Hydroxy-2,3,4,5-tetrahydrodipicolinate. L-Aspartate 4-semialdehyde + Pyruvate <=> (2S,4S)-4-Hydroxy-2,3,4,5-tetrahydrodipicolinate + H2O (R10147, EC 4.3.3.7). Catalysed by 4-hydroxy-tetrahydrodipicolinate synthase: Sph21_0049, Sph21_2300, Sph21_4588.
  3-Hydroxypimeloyl-CoA <=> 3-Oxopimeloyl-CoA. 3-Hydroxypimeloyl-CoA + NAD+ <=> 3-Oxopimeloyl-CoA + NADH + H+ (R05305, EC 1.1.1.35). Catalysed by 3-hydroxyacyl-CoA dehydrogenase: Sph21_0021.
  3-Oxopimeloyl-CoA <=> Glutaryl-CoA. 3-Oxopimeloyl-CoA + CoA <=> Glutaryl-CoA + Acetyl-CoA (R05586, EC 2.3.1.16). Catalysed by acetyl-CoA acyltransferase: Sph21_0020.
  Ammonia <=> L-Glutamine. ATP + L-Glutamate + Ammonia <=> ADP + Orthophosphate + L-Glutamine (R00253, EC 6.3.1.2). Catalysed by glutamine synthetase: Sph21_0666, Sph21_3985.
  3'-Phosphoadenylyl sulfate <=> Adenylyl sulfate. 3'-Phosphoadenylyl sulfate + H2O <=> Adenylyl sulfate + Orthophosphate (R00508, EC 3.1.3.7). Catalysed by bifunctional oligoribonuclease and PAP phosphatase NrnA: Sph21_1242.
  O-Succinyl-L-homoserine + Hydrogen sulfide <=> L-Homocysteine + Succinate (R01288, EC 2.5.1.-). Catalysed by O-succinylhomoserine sulfhydrylase: Sph21_0555.
  Thiosulfate <=> Sulfite. Thiosulfate + Cyanide ion <=> Sulfite + Thiocyanate (R01931, EC 2.8.1.1). Catalysed by thiosulfate sulfurtransferase: Sph21_3588.
  UDP-glucose <=> UDP-glucuronate. UDP-glucose + H2O + 2 NAD+ <=> UDP-glucuronate + 2 NADH + 2 H+ (R00286, EC 1.1.1.22). Catalysed by UDPglucose 6-dehydrogenase: Sph21_1960, Sph21_2004.
  (R)-Lactate <=> Pyruvate. (R)-Lactate + NAD+ <=> Pyruvate + NADH + H+ (R00704, EC 1.1.1.28). Catalysed by D-lactate dehydrogenase: Sph21_2899.
  Ethanol <=> Acetaldehyde. Ethanol + NADP+ <=> Acetaldehyde + NADPH + H+ (R00746, EC 1.1.1.2). Catalysed by alcohol dehydrogenase (NADP+): Sph21_4787.
  D-Fructose 1-phosphate <=> Glycerone phosphate. D-Fructose 1-phosphate <=> Glycerone phosphate + D-Glyceraldehyde (R02568, EC 4.1.2.13). Catalysed by fructose-bisphosphate aldolase, class II: Sph21_3994.
  D-Glucose 1-phosphate <=> alpha-D-Glucose. D-Glucose 1-phosphate + H2O <=> alpha-D-Glucose + Orthophosphate (R00947, EC 3.1.3.10). Catalysed by glucose-1-phosphatase: Sph21_2273.
  alpha-D-Glucose <=> beta-D-Glucose (R01602, EC 5.1.3.3). Catalysed by aldose 1-epimerase: Sph21_0595, Sph21_1023, Sph21_1348, Sph21_1982.
  beta-D-Glucose <=> D-Glucono-1,5-lactone. beta-D-Glucose + NAD+ <=> D-Glucono-1,5-lactone + NADH + H+ (R01520, EC 1.1.1.47). Catalysed by glucose 1-dehydrogenase: Sph21_3176.
  D-Glucono-1,5-lactone <=> D-Gluconic acid. D-Glucono-1,5-lactone + H2O <=> D-Gluconic acid (R01519, EC 3.1.1.17). Catalysed by gluconolactonase: Sph21_1253, Sph21_4037.
  beta-D-Glucose <=> D-Glucono-1,5-lactone. beta-D-Glucose + NADP+ <=> D-Glucono-1,5-lactone + NADPH + H+ (R01521, EC 1.1.1.47). Catalysed by glucose 1-dehydrogenase: Sph21_3176.
  beta-D-Glucose <=> beta-D-Glucose 6-phosphate. ATP + beta-D-Glucose <=> ADP + beta-D-Glucose 6-phosphate (R01600, EC 2.7.1.2). Catalysed by glucokinase: Sph21_5117; glucokinase: Sph21_1910.
  alpha-D-Glucose <=> alpha-D-Glucose 6-phosphate. ATP + alpha-D-Glucose <=> ADP + alpha-D-Glucose 6-phosphate (R01786, EC 2.7.1.2). Catalysed by glucokinase: Sph21_5117; glucokinase: Sph21_1910.
  D-Glucose 1-phosphate <=> alpha-D-Glucose 6-phosphate (R00959, EC 5.4.2.2). Catalysed by phosphoglucomutase: Sph21_2018.
  Benzoyl phosphate <=> Benzoate. Benzoyl phosphate + H2O <=> Benzoate + Orthophosphate (R01421, EC 3.6.1.7). Catalysed by acylphosphatase: Sph21_1140.
  D-Glucuronate <=> D-Fructuronate (R01482, EC 5.3.1.12). Catalysed by glucuronate isomerase: Sph21_0575, Sph21_2894.
  Pyridoxamine <=> Pyridoxal. Pyridoxamine + H2O + Oxygen <=> Pyridoxal + Ammonia + Hydrogen peroxide (R01710, EC 1.4.3.5). Catalysed by pyridoxamine 5'-phosphate oxidase: Sph21_3342.
  Pyridoxine <=> Pyridoxal. Pyridoxine + Oxygen <=> Pyridoxal + Hydrogen peroxide (R01711, EC 1.4.3.5). Catalysed by pyridoxamine 5'-phosphate oxidase: Sph21_3342.
  L-Homoserine <=> O-Phospho-L-homoserine. ATP + L-Homoserine <=> ADP + O-Phospho-L-homoserine (R01771, EC 2.7.1.39). Catalysed by homoserine kinase: Sph21_1429.
  O-Phospho-L-homoserine <=> L-Threonine. O-Phospho-L-homoserine + H2O <=> L-Threonine + Orthophosphate (R01466, EC 4.2.3.1). Catalysed by threonine synthase: Sph21_1428.
  L-Threonine <=> Glycine. L-Threonine <=> Glycine + Acetaldehyde (R00751, EC 4.1.2.48). Catalysed by threonine aldolase: Sph21_1477.
  L-Homoserine <=> L-Aspartate 4-semialdehyde. L-Homoserine + NAD+ <=> L-Aspartate 4-semialdehyde + NADH + H+ (R01773, EC 1.1.1.3). Catalysed by homoserine dehydrogenase: Sph21_3383; bifunctional aspartokinase / homoserine dehydrogenase 1: Sph21_1430.
  L-Homoserine <=> L-Aspartate 4-semialdehyde. L-Homoserine + NADP+ <=> L-Aspartate 4-semialdehyde + NADPH + H+ (R01775, EC 1.1.1.3). Catalysed by homoserine dehydrogenase: Sph21_3383; bifunctional aspartokinase / homoserine dehydrogenase 1: Sph21_1430.
  L-Homoserine <=> O-Succinyl-L-homoserine. Succinyl-CoA + L-Homoserine <=> CoA + O-Succinyl-L-homoserine (R01777, EC 2.3.1.46). Catalysed by homoserine O-acetyltransferase/O-succinyltransferase: Sph21_3382.
  Pectin <=> Pectate. Pectin + n H2O <=> n Methanol + Pectate (R02362, EC 3.1.1.11). Catalysed by pectinesterase: Sph21_2881, Sph21_2885.
  4-(4-Deoxy-alpha-D-gluc-4-enuronosyl)-D-galacturonate <=> 5-Dehydro-4-deoxy-D-glucuronate. 4-(4-Deoxy-alpha-D-gluc-4-enuronosyl)-D-galacturonate <=> 2 5-Dehydro-4-deoxy-D-glucuronate (R04382, EC 4.2.2.6). Catalysed by oligogalacturonide lyase: Sph21_0475.
  L-Rhamnose <=> L-Rhamnulose (R02437, EC 5.3.1.14). Catalysed by L-rhamnose isomerase / sugar isomerase: Sph21_0515.
  epsilon-Caprolactone <=> 6-Hydroxyhexanoic acid. epsilon-Caprolactone + H2O <=> 6-Hydroxyhexanoic acid (R03751, EC 3.1.1.17). Catalysed by gluconolactonase: Sph21_1253, Sph21_4037.
  LL-2,6-Diaminoheptanedioate <=> meso-2,6-Diaminoheptanedioate (R02735, EC 5.1.1.7). Catalysed by diaminopimelate epimerase: Sph21_1106.
  meso-2,6-Diaminoheptanedioate <=> L-Lysine. meso-2,6-Diaminoheptanedioate <=> L-Lysine + CO2 (R00451, EC 4.1.1.20). Catalysed by diaminopimelate decarboxylase: Sph21_3172.
  L-Fucose <=> L-Fuculose (R03163, EC 5.3.1.25, 5.3.1.3). Catalysed by L-fucose/D-arabinose isomerase: Sph21_0612.
  2-Carboxy-2,5-dihydro-5-oxofuran-2-acetate <=> 2-Oxo-2,3-dihydrofuran-5-acetate. 2-Carboxy-2,5-dihydro-5-oxofuran-2-acetate <=> 2-Oxo-2,3-dihydrofuran-5-acetate + CO2 (R03470, EC 4.1.1.44). Catalysed by 4-carboxymuconolactone decarboxylase: Sph21_0121, Sph21_1266.
  D-Allose 6-phosphate <=> D-Allulose 6-phosphate (R09030, EC 5.3.1.6). Catalysed by ribose 5-phosphate isomerase B: Sph21_0015, Sph21_4275.
  3-Hydroxy-3-(4-methylpent-3-en-1-yl)glutaryl-CoA <=> 7-Methyl-3-oxo-6-octenoyl-CoA. 3-Hydroxy-3-(4-methylpent-3-en-1-yl)glutaryl-CoA <=> 7-Methyl-3-oxo-6-octenoyl-CoA + Acetate (R08090, EC 4.1.3.4). Catalysed by hydroxymethylglutaryl-CoA lyase: Sph21_2967.
  7-Methyl-3-oxo-6-octenoyl-CoA <=> 5-Methylhex-4-enoyl-CoA + Acetyl-CoA. 7-Methyl-3-oxo-6-octenoyl-CoA + CoA <=> 5-Methylhex-4-enoyl-CoA + Acetyl-CoA (R08091, EC 2.3.1.16). Catalysed by acetyl-CoA acyltransferase: Sph21_0020.
  5-Methyl-3-oxo-4-hexenoyl-CoA <=> 3-Methylcrotonyl-CoA. 5-Methyl-3-oxo-4-hexenoyl-CoA + CoA <=> 3-Methylcrotonyl-CoA + Acetyl-CoA (R08095, EC 2.3.1.16). Catalysed by acetyl-CoA acyltransferase: Sph21_0020.
  O-Phospho-L-serine <=> 3-Phosphonooxypyruvate. O-Phospho-L-serine + 2-Oxoglutarate <=> 3-Phosphonooxypyruvate + L-Glutamate (R04173, EC 2.6.1.52). Catalysed by phosphoserine aminotransferase: Sph21_3090.
  2,3,4,5-Tetrahydrodipicolinate <=> (2S,4S)-4-Hydroxy-2,3,4,5-tetrahydrodipicolinate. 2,3,4,5-Tetrahydrodipicolinate + NAD+ + H2O <=> (2S,4S)-4-Hydroxy-2,3,4,5-tetrahydrodipicolinate + NADH + H+ (R04198, EC 1.17.1.8). Catalysed by 4-hydroxy-tetrahydrodipicolinate reductase: Sph21_0425.
  2,3,4,5-Tetrahydrodipicolinate <=> (2S,4S)-4-Hydroxy-2,3,4,5-tetrahydrodipicolinate. 2,3,4,5-Tetrahydrodipicolinate + NADP+ + H2O <=> (2S,4S)-4-Hydroxy-2,3,4,5-tetrahydrodipicolinate + NADPH + H+ (R04199, EC 1.17.1.8). Catalysed by 4-hydroxy-tetrahydrodipicolinate reductase: Sph21_0425.
  2,3,4,5-Tetrahydrodipicolinate <=> N-Succinyl-2-L-amino-6-oxoheptanedioate. Succinyl-CoA + 2,3,4,5-Tetrahydrodipicolinate + H2O <=> CoA + N-Succinyl-2-L-amino-6-oxoheptanedioate (R04365, EC 2.3.1.117). Catalysed by 2,3,4,5-tetrahydropyridine-2,6-dicarboxylate N-succinyltransferase: Sph21_2428.
  N-Succinyl-LL-2,6-diaminoheptanedioate <=> N-Succinyl-2-L-amino-6-oxoheptanedioate. N-Succinyl-LL-2,6-diaminoheptanedioate + 2-Oxoglutarate <=> N-Succinyl-2-L-amino-6-oxoheptanedioate + L-Glutamate (R04475, EC 2.6.1.17). Catalysed by acetylornithine/N-succinyldiaminopimelate aminotransferase: Sph21_1037.
  Benzoylacetyl-CoA <=> Benzoyl-CoA. Benzoylacetyl-CoA + CoA <=> Benzoyl-CoA + Acetyl-CoA (R05506, EC 2.3.1.16). Catalysed by acetyl-CoA acyltransferase: Sph21_0020.
  D-Mannonate <=> 2-Dehydro-3-deoxy-D-gluconate. D-Mannonate <=> 2-Dehydro-3-deoxy-D-gluconate + H2O (R05606, EC 4.2.1.8). Catalysed by mannonate dehydratase: Sph21_0576.
  Trinitrotoluene <=> 4-Hydroxylamino-2,6-dinitrotoluene. Trinitrotoluene + 2 NADPH + 2 H+ <=> 4-Hydroxylamino-2,6-dinitrotoluene + 2 NADP+ + H2O (R08014, EC 1.-.-.-). Catalysed by N-ethylmaleimide reductase: Sph21_4854.
  Trinitrotoluene <=> 4-Hydroxylamino-2,6-dinitrotoluene. Trinitrotoluene + 2 NADH + 2 H+ <=> 4-Hydroxylamino-2,6-dinitrotoluene + 2 NAD+ + H2O (R08017, EC 1.-.-.-). Catalysed by N-ethylmaleimide reductase: Sph21_4854.
  Trinitrotoluene <=> 2-Hydroxylamino-4,6-dinitrotoluene. Trinitrotoluene + 2 NADH + 2 H+ <=> 2-Hydroxylamino-4,6-dinitrotoluene + 2 NAD+ + H2O (R08042, EC 1.-.-.-). Catalysed by N-ethylmaleimide reductase: Sph21_4854.
  L-Fucose <=> L-Fucono-1,5-lactone. L-Fucose + NAD+ <=> L-Fucono-1,5-lactone + NADH + H+ (R08926, EC 1.1.1.122). Catalysed by D-threo-aldose 1-dehydrogenase: Sph21_2776, Sph21_4773.
  L-Fucono-1,5-lactone <=> L-Fuconate. L-Fucono-1,5-lactone + H2O <=> L-Fuconate (R10689, EC 3.1.1.120). Catalysed by L-fucono-1,5-lactonase: Sph21_0619.
  beta-L-Fucopyranose <=> L-Fucono-1,5-lactone. beta-L-Fucopyranose + NADP+ <=> L-Fucono-1,5-lactone + NADPH + H+ (R13105, EC 1.1.1.435). Catalysed by L-fucose dehydrogenase: Sph21_0618.
  3,24-Dioxocholest-4-en-26-oyl-CoA <=> 3-Oxochol-4-en-24-oyl-CoA. 3,24-Dioxocholest-4-en-26-oyl-CoA + CoA <=> 3-Oxochol-4-en-24-oyl-CoA + Propanoyl-CoA (R13467, EC 2.3.1.16). Catalysed by acetyl-CoA acyltransferase: Sph21_0020.
  3,22-Dioxochol-4-en-24-oyl-CoA <=> 3-Oxopregnene-20-carboxyl-CoA. 3,22-Dioxochol-4-en-24-oyl-CoA + CoA <=> 3-Oxopregnene-20-carboxyl-CoA + Acetyl-CoA (R13471, EC 2.3.1.16). Catalysed by acetyl-CoA acyltransferase: Sph21_0020.
  3-[(3aS,4S,5R,7aS)-5-Hydroxy-7a-methyl-1-oxooctahydro-1H-inden-4-yl]-3-oxopropanoyl-CoA <=> (3aS,4S,5R,7aS)-5-Hydroxy-7a-methyl-1-oxooctahydro-1H-indene-4-carboxyl-CoA + Acetyl-CoA. 3-[(3aS,4S,5R,7aS)-5-Hydroxy-7a-methyl-1-oxooctahydro-1H-inden-4-yl]-3-oxopropanoyl-CoA + CoA <=> (3aS,4S,5R,7aS)-5-Hydroxy-7a-methyl-1-oxooctahydro-1H-indene-4-carboxyl-CoA + Acetyl-CoA (R13479, EC 2.3.1.16). Catalysed by acetyl-CoA acyltransferase: Sph21_0020.
  9-Carboxy-6-methyl-3,7-dioxononanoyl-CoA <=> 7-Carboxy-4-methyl-5-oxoheptanoyl-CoA. 9-Carboxy-6-methyl-3,7-dioxononanoyl-CoA + CoA <=> 7-Carboxy-4-methyl-5-oxoheptanoyl-CoA + Acetyl-CoA (R13483, EC 2.3.1.16). Catalysed by acetyl-CoA acyltransferase: Sph21_0020.

Other genes on the map
  Sph21_0728: 4-deoxy-L-threo-5-hexosulose-uronate ketol-isomerase [K01815; EC 5.3.1.17]
  Sph21_2820: Cupin 2 conserved barrel domain protein [K26933; EC 4.2.99.25]
  Sph21_0623: protein of unknown function DUF718 [K29028; EC 5.1.3.29]

Modules complete in this genome
  Pentose phosphate pathway (Pentose phosphate cycle) (M00004)
  Pentose phosphate pathway, oxidative phase, glucose-6P => ribulose-5P (M00006)
  Pentose phosphate pathway, non-oxidative phase, fructose-6P => ribose-5P (M00007)
  Galacturonate degradation, bacteria, galacturonate => pyruvate + glyceraldehyde-3P (M00631)
  CAM (Crassulacean acid metabolism), dark (M00168)
  Methylcitrate cycle (M00982)
